One subsystem of Path2Models BMID000000140932, a genome-scale metabolic model of Niastella koreensis (strain DSM 17620 / KACC 11465 / GR20-10): 5 reactions and 10 genes.
The model assigns no subsystems; reactions are grouped by the KEGG pathway of their KEGG reaction, so a group may be only a fragment of its pathway. Arrows are two-way because the pipeline did not curate directions.

1. Donor:hydrogen-peroxide oxidoreductase, EC 1.11.1.21, 1.11.1.7
   4-hydroxycinnamyl alcohol ⇌ p-hydroxyphenyl lignin  (intracellular)
   Genes: Niako_1418

2. Donor:hydrogen-peroxide oxidoreductase, EC 1.11.1.21, 1.11.1.7
   coniferol ⇌ guaiacyl lignin  (intracellular)
   Genes: Niako_1418

3. Donor:hydrogen-peroxide oxidoreductase, EC 1.11.1.21, 1.11.1.7
   sinapyl alcohol ⇌ syringal lignin  (intracellular)
   Genes: Niako_1418

4. beta-D-Glucosyl-2-coumarinate glucohydrolase, EC 3.2.1.21
   H2O + cis-beta-D-glucosyl-2-hydroxycinnamate ⇌ cis-2-coumarate + D-glucopyranose  (intracellular)
   Genes: Niako_0058 or Niako_0825 or Niako_2383 or Niako_2441 or Niako_2679 or Niako_2849 or Niako_6103 or Niako_6813 or Niako_7277

5. R04999
   H2O + coumarin ⇌ H(+) + cis-2-coumarate  (intracellular)

Subsystem: Phenylpropanoid biosynthesis